Folate metabolism in Staphylococcus caprae C87
Subsystem of AGORA2 Staphylococcus caprae C87, a genome-scale metabolic model of Staphylococcus caprae C87, version 2.01. It holds 31 reactions and 26 genes.

- chorismate + L-glutamine => 4-amino-4-deoxychorismate + L-glutamate in the cytosol. 4-amino-4-deoxychorismate synthase (EC 2.6.1.85), encoded by 435838.3.376_21.peg or 435838.3.377_22.peg.
- 4-amino-4-deoxychorismate => 4-Aminobenzoate + H+ + Pyruvate in the cytosol. 4-aminobenzoate synthase (EC 4.1.3.38), encoded by 435838.3.378.peg.
- 2-Amino-4-hydroxy-6-hydroxymethyl-7,8-dihydropteridine + 4-Aminobenzoate => Dihydropteroate + H2O in the cytosol. dihydropteroate synthase (EC 2.5.1.15), encoded by g.1456.peg.1838.
- ATP + Dihydropteroate + L-glutamate => ADP + 7,8-Dihydrofolate + H+ + phosphate in the cytosol. dihydrofolate synthase (EC 6.3.2.12), encoded by 435838.3.1123_11_19.peg.
- 7,8-Dihydrofolate + NADP+ <=> Folate + NADPH in the cytosol. dihydrofolate reductase (EC 1.5.1.3), encoded by g.1456.peg.1043 or g.1456.peg.2127.
- 7,8-Dihydrofolate + H+ + NADPH <=> NADP+ + 5,6,7,8-Tetrahydrofolate in the cytosol. Dihydrofolate Reductase (EC 1.5.1.3), encoded by 435838.3.2419_12.peg or 435838.3.916_12.peg.
- ATP + 4 L-glutamate + 5,6,7,8-Tetrahydrofolate => pentaglutamyl folate (THF) + ADP + 3 H2O + H+ + phosphate in the cytosol. Folylpolyglutamate Synthetase (EC 6.3.2.17), encoded by 435838.3.peg.1123.
- ATP + L-glutamate + 5,6,7,8-Tetrahydrofolate => ADP + H+ + phosphate + Tetrahydrofolyl-[Glu](2) in the cytosol. TetrahydrofolateL-glutamate gamma-ligase (ADP-forming) (EC 6.3.2.17), encoded by 435838.3.1123_11_19.peg.
- ATP + Formate + 5,6,7,8-Tetrahydrofolate => 10-Formyltetrahydrofolate + ADP + phosphate in the cytosol. Formate-Tetrahydrofolate Ligase (EC 6.3.2.17), encoded by g.1456.peg.686.
- 10-Formyltetrahydrofolate + ATP + 4 L-glutamate => 10-formyltetrahydrofolate-[Glu](5) + ADP + 3 H2O + H+ + phosphate in the cytosol. Folylpolyglutamate Synthetase (10Fthf) (EC 6.3.2.17), encoded by g.1456.peg.174 and g.1456.peg.174.
- H2O + 5,10-Methenyltetrahydrofolate <=> 10-Formyltetrahydrofolate + H+ in the cytosol. Methenyltetrahydrofolate Cyclohydrolase (EC 3.5.4.9), encoded by g.1456.peg.686 or (g.1456.peg.1217 and g.1456.peg.1217).
- 5-Formiminotetrahydrofolate + L-glutamate <=> N-Formimidoyl-L-glutamate + H+ + 5,6,7,8-Tetrahydrofolate in the cytosol. Glutamate formiminotransferase (EC 2.1.2.5) @ Glutamate formyltransferase, encoded by g.1456.peg.2134.
- Glycine + NAD+ + 5,6,7,8-Tetrahydrofolate => CO2 + 5,10-Methylenetetrahydrofolate + NADH + Ammonium in the cytosol. Glycine Cleavage System (EC 2.1.2.10), encoded by g.1456.peg.1898.
- 5-Methyltetrahydrofolate + NADP+ <=> 2 H+ + 5,10-Methylenetetrahydrofolate + NADPH in the cytosol. methylenetetrahydrofolate reductase NADPH2 (EC 1.5.1.20), encoded by g.1456.peg.92.
- 5,10-Methylenetetrahydrofolate + NADP+ <=> 5,10-Methenyltetrahydrofolate + NADPH in the cytosol. Methylenetetrahydrofolate Dehydrogenase (NADP) (EC 1.5.1.5), encoded by g.1456.peg.1217 and g.1456.peg.1217.
- 5-formyltetrahydrofolate(2-) + H+ <=> H2O + 5,10-Methenyltetrahydrofolate in the cytosol. aminomethyltransferase, encoded by g.1456.peg.1898.
- 4-Aminobenzoate + 6-hydroxymethyl-dihydropterin pyrophosphate => Dihydropteroate + Diphosphate in the cytosol. dihydropteroate synthase (EC 2.5.1.15), encoded by 435838.3.peg.35.
- 2-Amino-4-hydroxy-6-hydroxymethyl-7,8-dihydropteridine diphosphate + 4-Aminobenzoate => Dihydropteroate + Diphosphate in the cytosol. dihydropteroate synthase (EC 2.5.1.15), encoded by 435838.3.35.peg.
- 7,8-dihydroneopterin 3-triphosphate(4-) + 3 H2O => Dihydroneopterin + 2 H+ + 3 phosphate in the cytosol. alkaline phosphatase (Dihydroneopterin) (EC 3.1.3.1), encoded by g.1456.peg.1117.
- Dihydroneopterin => 2-Amino-4-hydroxy-6-hydroxymethyl-7,8-dihydropteridine + glycolaldehyde in the cytosol. dihydroneopterin aldolase (EC 4.1.2.25), encoded by 435838.3.36_7.peg.
- 2-Amino-4-hydroxy-6-hydroxymethyl-7,8-dihydropteridine + ATP => 2-Amino-4-hydroxy-6-hydroxymethyl-7,8-dihydropteridine diphosphate + AMP + H+ in the cytosol. 2-amino-4-hydroxy-6-hydroxymethyldihydropteridine diphosphokinase (EC 2.7.6.3), encoded by 435838.3.37.peg.
- Dihydroneopterin => 6-hydroxymethyl dihydropterin + glycolaldehyde in the cytosol. dihydroneopterin aldolase (EC 4.1.2.25), encoded by 435838.3.peg.36.
- 6-hydroxymethyl dihydropterin + ATP => 6-hydroxymethyl-dihydropterin pyrophosphate + AMP + H+ in the cytosol. 6-hydroxymethyl-dihydropterin pyrophosphokinase (EC 2.7.6.3), encoded by 435838.3.peg.37.
- meso-2,6-Diaminoheptanedioate + H2O + NADP+ <=> H+ + L-2-Amino-6-oxopimelate + NADPH + Ammonium in the cytosol. Meso-diaminopimelate D-dehydrogenase (EC 1.4.1.16), encoded by 435838.3.879.peg.
- 7,8-dihydroneopterin 3-triphosphate(4-) + H2O => Dihydroneopterin monophosphate + H+ + Diphosphate in the cytosol. Dihydroneopterin triphosphate pyrophosphatase (EC 3.6.1.-), no gene assigned.
- Dihydroneopterin monophosphate + H2O => Dihydroneopterin + phosphate in the cytosol. Dihydroneopterin monophosphate dephosphorylase (EC 3.6.1.-), no gene assigned.
- 5-formyltetrahydrofolate(2-) + ATP => ADP + 5,10-Methenyltetrahydrofolate + phosphate in the cytosol. 5-Formethyltetrahydrofolate Cyclo-Ligase (EC 6.3.3.2), encoded by g.1456.peg.349.
- GTP + H2O => Formamidopyrimidine nucleoside triphosphate in the cytosol. GTP 7, 8-8, 9-Dihydrolase (EC 3.5.4.16), encoded by g.1456.peg.2290.
- Formamidopyrimidine nucleoside triphosphate + H2O => 2,5-Diaminopyrimidine nucleoside triphosphate + Formate + H+ in the cytosol. Formamidopyrimidine Nucleoside Triphosphate 7, 8-8, 9-Dihydrolase (EC 3.5.4.16), encoded by g.1456.peg.2290.
- 2,5-Diaminopyrimidine nucleoside triphosphate => 2,5-Diamino-6-(5-triphosphoryl-3,4-trihydroxy-2-oxopentyl)- amino-4-oxopyrimidine in the cytosol. GTP 7, 8-8, 9-Dihydrolase (EC 3.5.4.16), encoded by g.1456.peg.2290.
- 7,8-dihydroneopterin 3-triphosphate(4-) + H2O => 2,5-Diamino-6-(5-triphosphoryl-3,4-trihydroxy-2-oxopentyl)- amino-4-oxopyrimidine in the cytosol. 2-Amino-4-Hydroxy-6- (Erythro-1, 2, 3-Trihydroxypropyl) Dihydropteridine Triphosphate 7, 8-8, 9-Dihydrolase (EC 3.5.4.16), encoded by g.1456.peg.2290.

Genes: 435838.3.378.peg, 435838.3.376_21.peg, 435838.3.377_22.peg, g.1456.peg.1117, 435838.3.879.peg, g.1456.peg.1043, g.1456.peg.2127, 435838.3.2419_12.peg, 435838.3.916_12.peg, 435838.3.1123_11_19.peg, 435838.3.36_7.peg, 435838.3.peg.36, g.1456.peg.1838, 435838.3.peg.35, 435838.3.35.peg, g.1456.peg.1898, 435838.3.peg.1123, g.1456.peg.174, g.1456.peg.349, g.1456.peg.686, g.1456.peg.2134, 435838.3.37.peg, 435838.3.peg.37, g.1456.peg.92, g.1456.peg.1217, g.1456.peg.2290